# Cardiolipin Biosynthesis CL(16:0/20:4(5Z,8Z,11Z,14Z)/16:1(9Z)/20:4(5Z,8Z,11Z,14Z)) (SMP0068759, PW069772)

Organism: Mus musculus
Category: Metabolic

## Summary
Cardiolipin (CL) is an important component of the inner mitochondrial membrane where it constitutes about 20% of the total lipid composition. It is essential for the optimal function of numerous enzymes that are involved in mitochondrial energy metabolism (Wikipedia). Cardiolipin biosynthesis occurs mainly in the mitochondria, but there also exists an alternative synthesis route for CDP-diacylglycerol that takes place in the endoplasmic reticulum. This second route may supplement this pathway. All membrane-localized enzymes are coloured dark green in the image. First, dihydroxyacetone phosphate (or glycerone phosphate) from glycolysis is used by the cytosolic enzyme glycerol-3-phosphate dehydrogenase [NAD(+)] to synthesize sn-glycerol 3-phosphate. Second, the mitochondrial outer membrane enzyme glycerol-3-phosphate acyltransferase esterifies an acyl-group to the sn-1 position of sn-glycerol 3-phosphate to form 1-acyl-sn-glycerol 3-phosphate (lysophosphatidic acid or LPA). Third, the enzyme 1-acyl-sn-glycerol-3-phosphate acyltransferase converts LPA into phosphatidic acid (PA or 1,2-diacyl-sn-glycerol 3-phosphate) by esterifying an acyl-group to the sn-2 position of the glycerol backbone. PA is then transferred to the inner mitochondrial membrane to continue cardiolipin synthesis. Fourth, magnesium-dependent phosphatidate cytidylyltransferase catalyzes the conversion of PA into CDP-diacylglycerol. Fifth, CDP-diacylglycerol--glycerol-3-phosphate 3-phosphatidyltransferase synthesizes phosphatidylglycerophosphate (PGP). Sixth, phosphatidylglycerophosphatase and protein-tyrosine phosphatase dephosphorylates PGP to form phosphatidylglycerol (PG). Last, cardiolipin synthase catalyzes the synthesis of cardiolipin by transferring a phosphatidyl group from a second CDP-diacylglycerol to PG. It requires a divalent metal cation cofactor.

## Reactions
1. NADH + Dihydroxyacetone phosphate + Hydrogen Ion => NAD + Glycerol 3-phosphate; catalysed by Glycerol-3-phosphate dehydrogenase [NAD(+)], cytoplasmic (Gpd1)
2. Palmityl-CoA + Glycerol 3-phosphate => Coenzyme A + LPA(16:0/0:0); catalysed by Glycerol-3-phosphate acyltransferase 1, mitochondrial (Gpam)
3. Arachidonyl-CoA + LPA(16:0/0:0) => Coenzyme A + PA(16:0/20:4(5Z,8Z,11Z,14Z)); catalysed by 1-acyl-sn-glycerol-3-phosphate acyltransferase epsilon (Agpat5)
4. Transport: PA(16:0/20:4(5Z,8Z,11Z,14Z)) [Mitochondrial Outer Membrane] => PA(16:0/20:4(5Z,8Z,11Z,14Z)) [Mitochondrial Inner Membrane]
5. Cytidine triphosphate + PA(16:0/20:4(5Z,8Z,11Z,14Z)) => CDP-DG(16:0/20:4(5Z,8Z,11Z,14Z)) + Pyrophosphate; catalysed by Phosphatidate cytidylyltransferase 2 (Cds2); EC 2.7.7.41
6. CDP-DG(16:0/20:4(5Z,8Z,11Z,14Z)) + Glycerol 3-phosphate => Cytidine monophosphate + PGP(16:0/20:4(5Z,8Z,11Z,14Z)); catalysed by CDP-diacylglycerol--glycerol-3-phosphate 3-phosphatidyltransferase, mitochondrial (Pgs1); EC 2.7.8.5
7. Water + PGP(16:0/20:4(5Z,8Z,11Z,14Z)) => PG(16:0/20:4(5Z,8Z,11Z,14Z)) + Phosphate; catalysed by Phosphatidylglycerophosphatase and protein-tyrosine phosphatase 1 (Ptpmt1)
8. PG(16:0/20:4(5Z,8Z,11Z,14Z)) + CDP-DG(16:1(9Z)/20:4(5Z,8Z,11Z,14Z)) => Cytidine monophosphate + CL(16:0/20:4(5Z,8Z,11Z,14Z)/16:1(9Z)/20:4(5Z,8Z,11Z,14Z)); catalysed by Cardiolipin synthase (CMP-forming) (Crls1)

## Linked pathways
Glycolysis via Dihydroxyacetone phosphate

## Proteins
Glycerol-3-phosphate acyltransferase 1, mitochondrial (Gpam, Q61586); Phosphatidylglycerophosphatase and protein-tyrosine phosphatase 1 (Ptpmt1, Q66GT5); CDP-diacylglycerol--glycerol-3-phosphate 3-phosphatidyltransferase, mitochondrial (Pgs1, Q8BHF7); Phosphatidate cytidylyltransferase 2 (Cds2, Q99L43); 1-acyl-sn-glycerol-3-phosphate acyltransferase epsilon (Agpat5, Q9D1E8); Cardiolipin synthase (CMP-forming) (Crls1, Q80ZM8); Glycerol-3-phosphate dehydrogenase [NAD(+)], cytoplasmic (Gpd1, P13707)

## Metabolites
Arachidonyl-CoA; CDP-DG(16:0/20:4(5Z,8Z,11Z,14Z)); CDP-DG(16:1(9Z)/20:4(5Z,8Z,11Z,14Z)); CL(16:0/20:4(5Z,8Z,11Z,14Z)/16:1(9Z)/20:4(5Z,8Z,11Z,14Z)); Coenzyme A; Cytidine monophosphate; Cytidine triphosphate; Dihydroxyacetone phosphate; Glycerol 3-phosphate; Hydrogen Ion; LPA(16:0/0:0); NAD; NADH; PA(16:0/20:4(5Z,8Z,11Z,14Z)); PG(16:0/20:4(5Z,8Z,11Z,14Z)); PGP(16:0/20:4(5Z,8Z,11Z,14Z)); Palmityl-CoA; Phosphate; Pyrophosphate; Water